One subsystem of Path2Models BMID000000141843, a genome-scale metabolic model of Clostridium botulinum (strain Loch Maree / Type A3): 19 reactions and 38 genes.
The model assigns no subsystems; reactions are grouped by the KEGG pathway of their KEGG reaction, so a group may be only a fragment of its pathway. Arrows are two-way because the pipeline did not curate directions.

1. D-fructose-1,6-bisphosphate D-glyceraldehyde-3-phosphate-lyase (glycerone-phosphate-forming), EC 4.1.2.13
   D-fructofuranose 1,6-bisphosphate(4-) ⇌ D-glyceraldehyde 3-phosphate + glycerone phosphate  (intracellular)
   Genes: CLK_3372 or MetaCyc_GH05_1374_MONOMER or MetaCyc_GH05_225_MONOMER

2. D-glyceraldehyde-3-phosphate:NAD+ oxidoreductase (phosphorylating), EC 1.2.1.12, 1.2.1.13, 1.2.1.59
   H(+) + NADH(2-) + 3-phosphonato-D-glyceroyl phosphate(4-) ⇌ D-glyceraldehyde 3-phosphate + NAD(+) + phosphate  (intracellular)
   Genes: CLK_0538 or CLK_3408 or MetaCyc_GH05_261_MONOMER

3. D-glyceraldehyde-3-phosphate aldose-ketose-isomerase, EC 5.3.1.1
   glycerone phosphate ⇌ D-glyceraldehyde 3-phosphate  (intracellular)
   Genes: CLK_3410 or MetaCyc_GH05_263_MONOMER

4. Sedoheptulose-7-phosphate:D-glyceraldehyde-3-phosphate glycolaldehyde transferase, EC 2.2.1.1
   sedoheptulose 7-phosphate(2-) + D-glyceraldehyde 3-phosphate ⇌ D-xylulose 5-phosphate(2-) + D-ribose 5-phosphate  (intracellular)
   Genes: CLK_2826 or CLK_2827 or MetaCyc_GH05_3479_MONOMER

5. D-ribose-5-phosphate aldose-ketose-isomerase, EC 5.3.1.20, 5.3.1.6
   D-ribulose 5-phosphate(2-) ⇌ D-ribose 5-phosphate  (intracellular)
   Genes: CLK_3319 or MetaCyc_GH05_171_MONOMER

6. D-Ribulose-5-phosphate 3-epimerase, EC 5.1.3.1
   D-xylulose 5-phosphate(2-) ⇌ D-ribulose 5-phosphate(2-)  (intracellular)
   Genes: CLK_1884 or MetaCyc_GH05_2536_MONOMER

7. D-Fructose 6-phosphate:D-glyceraldehyde-3-phosphate glycolaldehyde transferase, EC 2.2.1.1
   D-xylulose 5-phosphate(2-) + D-erythrose 4-phosphate(2-) ⇌ D-glyceraldehyde 3-phosphate + beta-D-fructofuranose 6-phosphate(2-)  (intracellular)
   Genes: CLK_2826 or CLK_2827 or MetaCyc_GH05_3479_MONOMER

8. D-glyceraldehyde-3-phosphate:NADP+ oxidoreductase (phosphorylating), EC 1.2.1.13, 1.2.1.59
   H(+) + 3-phosphonato-D-glyceroyl phosphate(4-) + NADPH ⇌ NADP(+) + D-glyceraldehyde 3-phosphate + phosphate  (intracellular)
   Genes: CLK_0538 or CLK_3408 or MetaCyc_GH05_1355_MONOMER

9. D-Xylulose 5-phosphate D-glyceraldehyde-3-phosphate-lyase (adding phosphate; acetyl-phosphate-forming), EC 4.1.2.22, 4.1.2.9
   H2O + acetyl phosphate(2-) + D-glyceraldehyde 3-phosphate ⇌ D-xylulose 5-phosphate(2-) + phosphate  (intracellular)

10. (S)-Malate:NADP+ oxidoreductase(oxaloacetate-decarboxylating), EC 1.1.1.38, 1.1.1.39, 1.1.1.40, 4.1.1.3
   CO(2) + pyruvate + NADPH ⇌ NADP(+) + (S)-malate  (intracellular)
   Genes: MetaCyc_GH05_242_MONOMER

11. (S)-malate:NAD+ oxidoreductase (decarboxylating), EC 1.1.1.38, 1.1.1.39, 1.1.1.40, 4.1.1.3
   NAD(+) + (S)-malate ⇌ NADH(2-) + CO(2) + pyruvate  (intracellular)
   Genes: CLK_3389 or MetaCyc_GH05_242_MONOMER

12. ATP:oxaloacetate carboxy-lyase (transphosphorylating;phosphoenolpyruvate-forming), EC 4.1.1.49
   CO(2) + ADP + phosphoenolpyruvate ⇌ ATP + oxaloacetate  (intracellular)

13. L-Aspartate:2-oxoglutarate aminotransferase, EC 2.6.1.1
   oxaloacetate + L-glutamate ⇌ 2-oxoglutarate + L-aspartate(1-)  (intracellular)
   Genes: CLK_0457 or CLK_1185 or CLK_1774 or MetaCyc_GH05_1119_MONOMER or MetaCyc_GH05_1180_MONOMER or MetaCyc_GH05_1842_MONOMER or MetaCyc_GH05_2124_MONOMER or MetaCyc_GH05_2428_MONOMER

14. L-Alanine:2-oxoglutarate aminotransferase, EC 2.6.1.2
   pyruvate + L-glutamate ⇌ 2-oxoglutarate + L-alanine zwitterion  (intracellular)
   Genes: CLK_0457 or CLK_1185 or CLK_1774 or MetaCyc_GH05_3205_MONOMER

15. (S)-malate:NAD+ oxidoreductase, EC 1.1.1.299, 1.1.1.37, 1.1.1.38
   H(+) + NADH(2-) + oxaloacetate ⇌ NAD(+) + (S)-malate  (intracellular)
   Genes: MetaCyc_GH05_1655_MONOMER

16. ATP:pyruvate,phosphate phosphotransferase, EC 2.7.9.1
   pyruvate + ATP + phosphate ⇌ H(+) + diphosphate(3-) + AMP + phosphoenolpyruvate  (intracellular)
   Genes: CLK_2326 or MetaCyc_GH05_2977_MONOMER

17. D-Fructose-1,6-bisphosphate 1-phosphohydrolase, EC 3.1.3.11
   H2O + D-fructofuranose 1,6-bisphosphate(4-) ⇌ beta-D-fructofuranose 6-phosphate(2-) + phosphate  (intracellular)
   Genes: CLK_2002 or CLK_3727 or CLK_1445 or CLK_2805 or MetaCyc_GH05_575_MONOMER or MetaCyc_GH05_2654_MONOMER

18. Sedoheptulose 1,7-bisphosphate D-glyceraldehyde-3-phosphate-lyase, EC 4.1.2.-, 4.1.2.13
   D-erythrose 4-phosphate(2-) + glycerone phosphate ⇌ sedoheptulose 1,7-bisphosphate(4-)  (intracellular)
   Genes: CLK_3372

19. ATP:3-phospho-D-glycerate 1-phosphotransferase, EC 2.7.2.3
   3-phosphonato-D-glyceroyl phosphate(4-) + ADP ⇌ 3-phospho-D-glycerate + ATP  (intracellular)
   Genes: CLK_3409 or MetaCyc_GH05_262_MONOMER

Genes: CLK_3372, MetaCyc_GH05_1374_MONOMER, MetaCyc_GH05_225_MONOMER, CLK_0538, CLK_3408, MetaCyc_GH05_261_MONOMER, CLK_3410, MetaCyc_GH05_263_MONOMER, CLK_2002, CLK_3727, CLK_1445, CLK_2805, MetaCyc_GH05_575_MONOMER, MetaCyc_GH05_2654_MONOMER, CLK_3409, MetaCyc_GH05_262_MONOMER, CLK_2826, CLK_2827, MetaCyc_GH05_3479_MONOMER, CLK_3319, MetaCyc_GH05_171_MONOMER, CLK_1884, MetaCyc_GH05_2536_MONOMER, CLK_0457, CLK_1185, CLK_1774, MetaCyc_GH05_1119_MONOMER, MetaCyc_GH05_1180_MONOMER, MetaCyc_GH05_1842_MONOMER, MetaCyc_GH05_2124_MONOMER, MetaCyc_GH05_2428_MONOMER, CLK_2326, MetaCyc_GH05_2977_MONOMER, CLK_3389, MetaCyc_GH05_242_MONOMER, MetaCyc_GH05_1355_MONOMER, MetaCyc_GH05_3205_MONOMER, MetaCyc_GH05_1655_MONOMER

Subsystem: Carbon fixation in photosynthetic organisms